One subsystem of Brevibacterium_linens_Metacyc (JunGeng/Microbiota-D3), a genome-scale metabolic model of Brevibacterium linens: 3 reactions and 3 genes.

- L-alanyl-gamma-D-glutamyl-meso-2,6-diaminopimeloyl-D-alanine + H2O → D-alanine + L-alanyl-gamma-D-glutamyl-meso-diaminopimelate in the system. peptidoglycan LD-carboxypeptidase;muramoyltetrapeptide carboxypeptidase;L,D-carboxypeptidase (EC 3.4.17.13), encoded by WP_082819461.1.
- N-acetyl-beta-D-glucosamine-1,6-anhydro-N-acetyl-beta-D-muramate + H2O → 1,6-anhydro-N-acetyl-beta-muramate + N-acetyl-beta-D-glucosamine in the system. beta-N-acetylhexosaminidase;glcNAc-1,6-anhMurNAcaminidase (EC 3.2.1.52), encoded by WP_062862904.1.
- ATP + 1,6-anhydro-N-acetyl-beta-muramate + H2O → ADP + N-acetyl-D-muramate 6-phosphate + H+ in the system. anhydro-N-acetylmuramic acid kinase (EC 2.7.1.170), encoded by WP_062862472.1.

Subsystem: anhydromuropeptides recycling II